Bacillus anthracis str. Ames (ModelSEED/ProjectNotebooks): Biosynthesis of siderophore group nonribosomal peptides
Organism: Bacillus anthracis str. Ames
3 reactions and 8 genes.
The model file names no subsystems; reactions are grouped by the subsystem or pathway that their identifiers have in BiGG, VMH, KEGG or MetaCyc, so a group may be only a fragment of its pathway.

1. Isochorismate pyruvate-hydrolase (rxn02177), EC 3.3.2.1
   H2O + Isochorismate => 2,3-Dihydro-2,3-dihydroxybenzoate_C7H7O4 + Pyruvate  (cytosol)
   Genes: peg_1495 or peg_288 or peg_4135 or peg_3031 or peg_2181 or peg_2725

2. 2,3-dihydro-2,3-dihydroxybenzoate:NAD+ oxidoreductase (rxn01094), EC 1.3.1.28
   2,3-Dihydro-2,3-dihydroxybenzoate_C7H7O4 + NAD <=> H+ + 2,3-Dihydroxybenzoate + NADH  (cytosol)
   Genes: peg_2178

3. rxn04454, EC 4.2.99.21
   Isochorismate => Pyruvate + SALC  (cytosol)
   Genes: peg_4085

Genes: peg_1495, peg_288, peg_4135, peg_3031, peg_2181, peg_2725, peg_2178, peg_4085